One subsystem of AGORA2 Campylobacter jejuni subsp jejuni RB922, a genome-scale metabolic model of Campylobacter jejuni subsp jejuni RB922, version 2.01: 4 reactions and 7 genes.

1. S-Alkyl-L-cysteine S-oxide alkyl-sulfenate-lyase
   S-Alkyl-L-cysteine S-oxide ⇌ 2-aminoacrylic acid + Alkyl sulfenate  (cytosol)
   Genes: CJMHH2_RS09685 or CJMHH2_RS09530 or WP_019108863.1

2. thiol-containing-reductant:hydroperoxide oxidoreductase
   2 Aryl thiol + Hydroperoxide ⇌ H2O + alcohol + Oxidized thiol-containing reductant (R-S-S-R)  (cytosol)
   Genes: WP_002854561.1

3. 2-mercaptoethanesulfonate,acetoacetate:NADP+ oxidoreductase
   Acetoacetate + Coenzyme M + NADP+ ⇌ CO2 + NADPH + 2-(2-Oxopropylthio)ethanesulfonate  (cytosol)
   Genes: WP_002851648.1

4. Thioredoxin reductase (EC 1.8.1.9)
   H+ + NADPH + Oxidized thioredoxin ⇌ NADP+ + Reduced thioredoxin  (cytosol)
   Genes: CJMHH2_RS08035 or CJMHH2_RS09230

Subsystem: Sulfur metabolism